Glutathione metabolism in Megasphaera massiliensis (metagenomic species pangenome msp_0245)
Subsystem of Gut microbiome atlas model msp_0245, a genome-scale metabolic model of Megasphaera massiliensis (metagenomic species pangenome msp_0245). It holds 8 reactions.
The model file names no subsystems; reactions are grouped by the subsystem or pathway that their identifiers have in BiGG, VMH, KEGG or MetaCyc, so a group may be only a fragment of its pathway.

1. S-adenosylmethioninamine:cadaverine 3-aminopropyltransferase (rxn12049), EC 2.5.1.16
   S-Adenosylmethioninamine + Cadaverine => H+ + 5-Methylthioadenosine + Aminopropylcadaverine  (cytosol)

2. glutathione:NADP+ oxidoreductase (rxn00086), EC 1.6.4.2, 1.8.1.7
   NADPH + H+ + Oxidized glutathione => NADP + 2 GSH  (cytosol)

3. Glutathione:hydrogen-peroxide oxidoreductase (rxn00205), EC 1.11.1.9
   H2O2 + 2 GSH => 2 H2O + Oxidized glutathione  (cytosol)

4. glutathione hydralase (periplasmic) (rxn00350), EC 2.3.2.2, 3.4.11.4
   H2O + GSH <=> L-Glutamate + Cys-Gly  (cytosol)

5. membrane alanyl aminopeptidase (rxn00650), EC 3.4.11.2, 3.4.11.1, 3.4.11.23, 3.4.13.3
   H2O + Cys-Gly <=> Glycine + L-Cysteine  (cytosol)

6. (5-Glutamyl)-peptide:amino-acid 5-glutamyltransferase (rxn05952), EC 2.3.2.2
   GSH + L-Amino acid <=> Cys-Gly + (5-L-Glutamyl)-L-amino acid  (cytosol)

7. 2'-deoxyribonucleoside-diphosphate:tryparedoxin-disulfide (rxn12053), EC 1.17.4.1
   H2O + 2'-Deoxyribonucleoside diphosphate + Tryparedoxin disulfide => 2 H+ + Ribonucleoside diphosphate + Tryparedoxin  (cytosol)

8. 2'-deoxyribonucleoside-diphosphate:trypanothione-disulfide (rxn12054), EC 1.17.4.1
   TSH + Ribonucleoside diphosphate => H2O + TSST + 2'-Deoxyribonucleoside diphosphate  (cytosol)